S22_minglc_871_04-11-2021 (andreas-wagner-uzh/community-assembly-2022): Taurine and hypotaurine metabolism
Organism: an organism or community that the file does not name
3 reactions.
The model file names no subsystems; reactions are grouped by the subsystem or pathway that their identifiers have in BiGG, VMH, KEGG or MetaCyc, so a group may be only a fragment of its pathway.

- H2O + NAD + Hypotaurine => NADH + H+ + taur in the cytosol. hypotaurine:NAD+ oxidoreductase, no gene assigned.
- 2-Oxoglutarate + taur <=> L-Glutamate + Sulfoacetaldehyde in the cytosol. Taurine:2-oxoglutarate aminotransferase, no gene assigned.
- Phosphate + Sulfoacetaldehyde => Sulfite + actp in the cytosol. acetyl-phosphate:sulfite S-acetyltransferase (acyl-phosphate, no gene assigned.